Biosynthesis of nucleotide sugars - Lactobacillus delbrueckii subsp. bulgaricus ATCC 11842
KEGG pathway ldb01250
Organism: Lactobacillus delbrueckii subsp. bulgaricus ATCC 11842 (Prokaryotes > Bacteria > Bacilli > Lactobacillus)
The steps and any description are KEGG's general ones. This genome's genes are matched to them by orthology.
Class: Pathway map

## UDP-MurNAc biosynthesis, Fru-6P => UDP-MurNAc (module M00995, complete in this genome)
(1) D-Fructose 6-phosphate => D-Glucosamine 6-phosphate. L-Glutamine + D-Fructose 6-phosphate <=> L-Glutamate + D-Glucosamine 6-phosphate (R00768, EC 2.6.1.16). Catalysed by glutamine---fructose-6-phosphate transaminase (isomerizing): glmS (Ldb0494).
(2) D-Glucosamine 6-phosphate => alpha-D-Glucosamine 1-phosphate. alpha-D-Glucosamine 1-phosphate <=> D-Glucosamine 6-phosphate (R02060, EC 5.4.2.10). Catalysed by phosphoglucosamine mutase: manB (Ldb0654).
(3) alpha-D-Glucosamine 1-phosphate => N-Acetyl-alpha-D-glucosamine 1-phosphate. Acetyl-CoA + alpha-D-Glucosamine 1-phosphate <=> CoA + N-Acetyl-alpha-D-glucosamine 1-phosphate (R05332, EC 2.3.1.157). Catalysed by bifunctional UDP-N-acetylglucosamine pyrophosphorylase / glucosamine-1-phosphate N-acetyltransferase: gcaD (Ldb0348).
(4) N-Acetyl-alpha-D-glucosamine 1-phosphate => UDP-N-acetyl-alpha-D-glucosamine. UTP + N-Acetyl-alpha-D-glucosamine 1-phosphate <=> Diphosphate + UDP-N-acetyl-alpha-D-glucosamine (R00416, EC 2.7.7.23). Catalysed by bifunctional UDP-N-acetylglucosamine pyrophosphorylase / glucosamine-1-phosphate N-acetyltransferase: gcaD.
(5) UDP-N-acetyl-alpha-D-glucosamine => UDP-N-acetyl-3-(1-carboxyvinyl)-D-glucosamine. Phosphoenolpyruvate + UDP-N-acetyl-alpha-D-glucosamine <=> UDP-N-acetyl-3-(1-carboxyvinyl)-D-glucosamine + Orthophosphate (R00660, EC 2.5.1.7). Catalysed by UDP-N-acetylglucosamine 1-carboxyvinyltransferase: murA (Ldb0355).
(6) UDP-N-acetyl-3-(1-carboxyvinyl)-D-glucosamine => UDP-N-acetylmuramate. UDP-N-acetylmuramate + NAD+ <=> UDP-N-acetyl-3-(1-carboxyvinyl)-D-glucosamine + NADH + H+ (R03191, EC 1.3.1.98). Catalysed by UDP-N-acetylmuramate dehydrogenase: murB (Ldb0646). Alternatively: UDP-N-acetylmuramate + NADP+ <=> UDP-N-acetyl-3-(1-carboxyvinyl)-D-glucosamine + NADPH + H+ (R03192, EC 1.3.1.98). Catalysed by UDP-N-acetylmuramate dehydrogenase: murB.

## UDP-Glc biosynthesis, Glc => UDP-Glc (module M00549, complete in this genome)
(1) alpha-D-Glucose => alpha-D-Glucose 6-phosphate. ATP + alpha-D-Glucose <=> ADP + alpha-D-Glucose 6-phosphate (R01786, EC 2.7.1.2). Catalysed by glucokinase: glcK (Ldb0119).
(2) alpha-D-Glucose 6-phosphate => D-Glucose 1-phosphate. D-Glucose 1-phosphate <=> alpha-D-Glucose 6-phosphate (R00959, EC 5.4.2.2). Catalysed by phosphoglucomutase: pgm (Ldb1773).
(3) D-Glucose 1-phosphate => UDP-glucose. UTP + D-Glucose 1-phosphate <=> Diphosphate + UDP-glucose (R00289, EC 2.7.7.9). Catalysed by UTP--glucose-1-phosphate uridylyltransferase: galU (Ldb0558).

## UDP-Galf biosynthesis, UDP-Glc => UDP-Galf (module M01004, complete in this genome)
(1) UDP-glucose <=> UDP-alpha-D-galactose (R00291, EC 5.1.3.2). Catalysed by UDP-glucose 4-epimerase: galE (Ldb1792).
(2) UDP-alpha-D-galactose <=> UDP-alpha-D-galactofuranose (R00505, EC 5.4.99.9). Catalysed by UDP-galactopyranose mutase: glf1 (Ldb1949), glf2 (Ldb2002).

## Further reactions
- D-Glucose 1-phosphate => dTDP-glucose. dTTP + D-Glucose 1-phosphate <=> Diphosphate + dTDP-glucose (R02328, EC 2.7.7.24). Catalysed by glucose-1-phosphate thymidylyltransferase: rfbA (Ldb1695).
- D-Fructose 6-phosphate <=> D-Mannose 6-phosphate. D-Mannose 6-phosphate <=> D-Fructose 6-phosphate (R00772, EC 5.3.1.8). Catalysed by mannose-6-phosphate isomerase: pmi (Ldb0059).
- dTDP-4-dehydro-beta-L-rhamnose => dTDP-L-rhamnose. dTDP-L-rhamnose + NADP+ <=> dTDP-4-dehydro-beta-L-rhamnose + NADPH + H+ (R02777, EC 1.1.1.133). Catalysed by dTDP-4-dehydrorhamnose reductase: rmlD (Ldb1974).
- UDP-N-acetyl-alpha-D-glucosamine <=> UDP-N-acetyl-D-mannosamine (R00420, EC 5.1.3.14). Catalysed by UDP-N-acetylglucosamine 2-epimerase (non-hydrolysing): Ldb0553.
- alpha-D-Glucose 6-phosphate <=> D-Fructose 6-phosphate (R13199, EC 5.3.1.9). Catalysed by glucose-6-phosphate isomerase: pgi (Ldb0692).
- UDP-L-arabinose <=> UDP-L-arabinofuranose (R09009, EC 5.4.99.9). Catalysed by UDP-galactopyranose mutase: glf1, glf2.

## Modules complete in this genome
- UDP-Glc biosynthesis, Glc => UDP-Glc (M00549)
- UDP-GlcNAc biosynthesis, prokaryotes, Fru-6P => UDP-GlcNAc (M00909)
- UDP-MurNAc biosynthesis, Fru-6P => UDP-MurNAc (M00995)
- UDP-Galf biosynthesis, UDP-Glc => UDP-Galf (M01004)
